One subsystem of 1309.331 (emmamglass/PATHGENN), a genome-scale metabolic model of Streptococcus mutans: 11 reactions and 3 genes.
The model file names no subsystems; reactions are grouped by the subsystem or pathway that their identifiers have in BiGG, VMH, KEGG or MetaCyc, so a group may be only a fragment of its pathway.
Identifiers like mro:MROS_1987 are KEGG genes, often of other species, which seem to stand in for this genome's matching genes.

1. rxn07573, EC 1.1.1.-
   3-Oxostearoyl-CoA + NADPH + H+ <=> 3-Hydroxystearoyl-CoA + NADP  (cytosol)
   Genes: mro:MROS_1987 or smc:SmuNN2025_0383

2. rxn11714, EC 3.1.2.2
   (5Z,8Z,11Z,14Z,17Z)-Icosapentaenoyl-CoA + H2O => Eicosapentaenoic acid + CoA + H+  (cytosol)
   Genes: rst:ATY39_10555

3. rxn11717, EC 3.1.2.2
   8,11,14-Icosatrienoyl-CoA + H2O => 8,11,14-Icosatrienoate + CoA + H+  (cytosol)
   Genes: rst:ATY39_10555

4. Arachidoyl-Coa Hydrolase, EC 3.1.2.2
   Icosanoyl-CoA + H2O => Arachidic acid + CoA + H+  (cytosol)
   Genes: rst:ATY39_10555

5. Oleoyl-CoA hydrolase, EC 3.1.2.-, 3.1.2.2
   Oleoyl-CoA + H2O => Oleate + CoA + H+  (cytosol)
   Genes: rst:ATY39_10555

6. rxn11713, EC 3.1.2.2
   alpha-Linolenoyl-CoA + H2O => Linolenate + CoA + H+  (cytosol)
   Genes: rst:ATY39_10555

7. Stearoyl-CoA hydrolase, EC 3.1.2.2
   strcoa + H2O => ocdca + CoA + H+  (cytosol)
   Genes: rst:ATY39_10555

8. rxn11715, EC 3.1.2.2
   (4Z,7Z,10Z,13Z,16Z,19Z)-Docosahexaenoyl-CoA + H2O => Docosahexaenoic acid + CoA + H+  (cytosol)
   Genes: rst:ATY39_10555

9. LINOLEOYL-RXN, EC 3.1.2.-, 3.1.2.2
   Linoleoyl-CoA + H2O => Linoleate + CoA + H+  (cytosol)
   Genes: rst:ATY39_10555

10. rxn11716, EC 3.1.2.2
   gamma-Linolenoyl-CoA + H2O => Gamolenic acid + CoA + H+  (cytosol)
   Genes: rst:ATY39_10555

11. R08183, EC 3.1.2.2
   Arachidonyl-CoA + H2O => Arachidonate + CoA + H+  (cytosol)
   Genes: rst:ATY39_10555

Subsystem: Biosynthesis of unsaturated fatty acids